Tryptophan metabolism in Pseudoflavonifractor capillosus (metagenomic species pangenome msp_1584)
Subsystem of Gut microbiome atlas model msp_1584, a genome-scale metabolic model of Pseudoflavonifractor capillosus (metagenomic species pangenome msp_1584). It holds 8 reactions.
The model file names no subsystems; reactions are grouped by the subsystem or pathway that their identifiers have in BiGG, VMH, KEGG or MetaCyc, so a group may be only a fragment of its pathway.

reaction | equation | compartment | EC | gene rule | PMID
L-Tryptophan:oxygen 2-oxidoreductase(decarboxylating) | O2 + L-Tryptophan -> H2O + CO2 + Indole-3-acetamide | cytosol | 1.13.12.3 | - | -
Indole-3-acetamide amidohydrolase | H2O + Indole-3-acetamide -> NH3 + Indoleacetate | cytosol | 3.5.1.4 | - | -
3-Indoleacetonitrile aminohydrolase | 2 H2O + 3-Indoleacetonitrile <-> NH3 + Indoleacetate | cytosol | 3.5.5.1 | - | -
N-Formylanthranilate amidohydrolase | H2O + Formylanthranilate <-> Formate + H+ + Anthranilate | cytosol | 3.5.1.9 | - | -
N-Formyl-L-kynurenine amidohydrolase | H2O + N-Formylkynurenine <-> Formate + H+ + L-Kynurenine | cytosol | 3.5.1.9 | - | -
Aryl-formylamine amidohydrolase | H2O + 5-Hydroxy-N-formylkynurenine <-> Formate + H+ + 5-Hydroxykynurenine | cytosol | 3.5.1.9 | - | -
Indole-3-acetaldehyde:NAD+ oxidoreductase | H2O + NAD + Indoleacetaldehyde -> NADH + 2 H+ + Indoleacetate | cytosol | 1.2.1.3 | - | -
5-Hydroxyindoleacetaldehyde:NAD+ oxidoreductase | H2O + NAD + 5-Hydroxyindoleacetaldehyde -> NADH + 2 H+ + 5-Hydroxyindoleacetate | cytosol | 1.2.1.3 | - | -